# Fatty acid metabolism - Candidatus Koribacter versatilis
KEGG pathway aba01212
Organism: Candidatus Koribacter versatilis (Prokaryotes > Bacteria > Acidobacteriota > Korobacter)
Derived from the reference map by orthology, which does not show that the pathway is active here.
Class: Pathway map

Fatty acid biosynthesis, elongation (module M00083, complete in this genome):
1. Acetyl-[acyl-carrier protein] + Malonyl-[acyl-carrier protein] => Acetoacetyl-[acp]. Acetyl-[acyl-carrier protein] + Malonyl-[acyl-carrier protein] <=> Acetoacetyl-[acp] + CO2 + Acyl-carrier protein (R04355, EC 2.3.1.179). Catalysed by 3-oxoacyl-[acyl-carrier-protein] synthase II: Acid345_2370, Acid345_4506.
2. Acetoacetyl-[acp] => (3R)-3-Hydroxybutanoyl-[acyl-carrier protein]. (3R)-3-Hydroxybutanoyl-[acyl-carrier protein] + NADP+ <=> Acetoacetyl-[acp] + NADPH + H+ (R04533, EC 1.1.1.100). Catalysed by 3-oxoacyl-[acyl-carrier protein] reductase: Acid345_0026, Acid345_0122, Acid345_0265, Acid345_1374.
3. (3R)-3-Hydroxybutanoyl-[acyl-carrier protein] => But-2-enoyl-[acyl-carrier protein]. (3R)-3-Hydroxybutanoyl-[acyl-carrier protein] <=> But-2-enoyl-[acyl-carrier protein] + H2O (R04428, EC 4.2.1.59). Catalysed by 3-hydroxyacyl-[acyl-carrier-protein] dehydratase: Acid345_0236.
4. But-2-enoyl-[acyl-carrier protein] => Butyryl-[acp]. Butyryl-[acp] + NAD+ <=> But-2-enoyl-[acyl-carrier protein] + NADH + H+ (R04429, EC 1.3.1.9). Catalysed by enoyl-[acyl-carrier protein] reductase I: Acid345_3279. Alternatively: Butyryl-[acp] + NADP+ <=> But-2-enoyl-[acyl-carrier protein] + NADPH + H+ (R04430, EC 1.3.1.10). Catalysed by enoyl-[acyl-carrier protein] reductase I: Acid345_3279.
5. Butyryl-[acp] + Malonyl-[acyl-carrier protein] => 3-Oxohexanoyl-[acp]. Butyryl-[acp] + Malonyl-[acyl-carrier protein] <=> 3-Oxohexanoyl-[acp] + CO2 + Acyl-carrier protein (R04952, EC 2.3.1.179). Catalysed by 3-oxoacyl-[acyl-carrier-protein] synthase II: Acid345_2370, Acid345_4506.
6. 3-Oxohexanoyl-[acp] => (3R)-3-Hydroxyhexanoyl-[acyl-carrier protein]. (3R)-3-Hydroxyhexanoyl-[acyl-carrier protein] + NADP+ <=> 3-Oxohexanoyl-[acp] + NADPH + H+ (R04953, EC 1.1.1.100). Catalysed by 3-oxoacyl-[acyl-carrier protein] reductase: Acid345_0026, Acid345_0122, Acid345_0265, Acid345_1374.
7. (3R)-3-Hydroxyhexanoyl-[acyl-carrier protein] => trans-Hex-2-enoyl-[acp]. (3R)-3-Hydroxyhexanoyl-[acyl-carrier protein] <=> trans-Hex-2-enoyl-[acp] + H2O (R04954, EC 4.2.1.59). Catalysed by 3-hydroxyacyl-[acyl-carrier-protein] dehydratase: Acid345_0236.
8. trans-Hex-2-enoyl-[acp] => Hexanoyl-[acp]. Hexanoyl-[acp] + NAD+ <=> trans-Hex-2-enoyl-[acp] + NADH + H+ (R04955, EC 1.3.1.9). Catalysed by enoyl-[acyl-carrier protein] reductase I: Acid345_3279. Alternatively: Hexanoyl-[acp] + NADP+ <=> trans-Hex-2-enoyl-[acp] + NADPH + H+ (R04956, EC 1.3.1.10). Catalysed by enoyl-[acyl-carrier protein] reductase I: Acid345_3279.
9. Hexanoyl-[acp] + Malonyl-[acyl-carrier protein] => 3-Oxooctanoyl-[acp]. Hexanoyl-[acp] + Malonyl-[acyl-carrier protein] <=> 3-Oxooctanoyl-[acp] + CO2 + Acyl-carrier protein (R04957, EC 2.3.1.179). Catalysed by 3-oxoacyl-[acyl-carrier-protein] synthase II: Acid345_2370, Acid345_4506.
10. 3-Oxooctanoyl-[acp] => (3R)-3-Hydroxyoctanoyl-[acyl-carrier protein]. (3R)-3-Hydroxyoctanoyl-[acyl-carrier protein] + NADP+ <=> 3-Oxooctanoyl-[acp] + NADPH + H+ (R04536, EC 1.1.1.100). Catalysed by 3-oxoacyl-[acyl-carrier protein] reductase: Acid345_0026, Acid345_0122, Acid345_0265, Acid345_1374.
11. (3R)-3-Hydroxyoctanoyl-[acyl-carrier protein] => trans-Oct-2-enoyl-[acp]. (3R)-3-Hydroxyoctanoyl-[acyl-carrier protein] <=> trans-Oct-2-enoyl-[acp] + H2O (R04537, EC 4.2.1.59). Catalysed by 3-hydroxyacyl-[acyl-carrier-protein] dehydratase: Acid345_0236.
12. trans-Oct-2-enoyl-[acp] => Octanoyl-[acp]. Octanoyl-[acp] + NAD+ <=> trans-Oct-2-enoyl-[acp] + NADH + H+ (R04958, EC 1.3.1.9). Catalysed by enoyl-[acyl-carrier protein] reductase I: Acid345_3279. Alternatively: Octanoyl-[acp] + NADP+ <=> trans-Oct-2-enoyl-[acp] + NADPH + H+ (R04959, EC 1.3.1.10). Catalysed by enoyl-[acyl-carrier protein] reductase I: Acid345_3279.
13. Octanoyl-[acp] + Malonyl-[acyl-carrier protein] => 3-Oxodecanoyl-[acp]. Octanoyl-[acp] + Malonyl-[acyl-carrier protein] <=> 3-Oxodecanoyl-[acp] + CO2 + Acyl-carrier protein (R04960, EC 2.3.1.179). Catalysed by 3-oxoacyl-[acyl-carrier-protein] synthase II: Acid345_2370, Acid345_4506.
14. 3-Oxodecanoyl-[acp] => (3R)-3-Hydroxydecanoyl-[acyl-carrier protein]. (3R)-3-Hydroxydecanoyl-[acyl-carrier protein] + NADP+ <=> 3-Oxodecanoyl-[acp] + NADPH (R04534, EC 1.1.1.100). Catalysed by 3-oxoacyl-[acyl-carrier protein] reductase: Acid345_0026, Acid345_0122, Acid345_0265, Acid345_1374.
15. (3R)-3-Hydroxydecanoyl-[acyl-carrier protein] => trans-Dec-2-enoyl-[acp]. (3R)-3-Hydroxydecanoyl-[acyl-carrier protein] <=> trans-Dec-2-enoyl-[acp] + H2O (R04535, EC 4.2.1.59). Catalysed by 3-hydroxyacyl-[acyl-carrier-protein] dehydratase: Acid345_0236.
16. trans-Dec-2-enoyl-[acp] => Decanoyl-[acp]. Decanoyl-[acp] + NAD+ <=> trans-Dec-2-enoyl-[acp] + NADH + H+ (R04961, EC 1.3.1.9). Catalysed by enoyl-[acyl-carrier protein] reductase I: Acid345_3279. Alternatively: Decanoyl-[acp] + NADP+ <=> trans-Dec-2-enoyl-[acp] + NADPH + H+ (R04962, EC 1.3.1.10). Catalysed by enoyl-[acyl-carrier protein] reductase I: Acid345_3279.
17. Decanoyl-[acp] + Malonyl-[acyl-carrier protein] => 3-Oxododecanoyl-[acp]. Decanoyl-[acp] + Malonyl-[acyl-carrier protein] <=> 3-Oxododecanoyl-[acp] + CO2 + Acyl-carrier protein (R04963, EC 2.3.1.179). Catalysed by 3-oxoacyl-[acyl-carrier-protein] synthase II: Acid345_2370, Acid345_4506.
18. 3-Oxododecanoyl-[acp] => (3R)-3-Hydroxydodecanoyl-[acyl-carrier protein]. (3R)-3-Hydroxydodecanoyl-[acyl-carrier protein] + NADP+ <=> 3-Oxododecanoyl-[acp] + NADPH + H+ (R04964, EC 1.1.1.100). Catalysed by 3-oxoacyl-[acyl-carrier protein] reductase: Acid345_0026, Acid345_0122, Acid345_0265, Acid345_1374.
19. (3R)-3-Hydroxydodecanoyl-[acyl-carrier protein] => trans-Dodec-2-enoyl-[acp]. (3R)-3-Hydroxydodecanoyl-[acyl-carrier protein] <=> trans-Dodec-2-enoyl-[acp] + H2O (R04965, EC 4.2.1.59). Catalysed by 3-hydroxyacyl-[acyl-carrier-protein] dehydratase: Acid345_0236.
20. trans-Dodec-2-enoyl-[acp] => Dodecanoyl-[acyl-carrier protein]. Dodecanoyl-[acyl-carrier protein] + NAD+ <=> trans-Dodec-2-enoyl-[acp] + NADH + H+ (R04724, EC 1.3.1.9). Catalysed by enoyl-[acyl-carrier protein] reductase I: Acid345_3279. Alternatively: Dodecanoyl-[acyl-carrier protein] + NADP+ <=> trans-Dodec-2-enoyl-[acp] + NADPH + H+ (R04725, EC 1.3.1.10). Catalysed by enoyl-[acyl-carrier protein] reductase I: Acid345_3279.
21. Dodecanoyl-[acyl-carrier protein] + Malonyl-[acyl-carrier protein] => 3-Oxotetradecanoyl-[acp]. Dodecanoyl-[acyl-carrier protein] + Malonyl-[acyl-carrier protein] <=> 3-Oxotetradecanoyl-[acp] + CO2 + Acyl-carrier protein (R04726, EC 2.3.1.179). Catalysed by 3-oxoacyl-[acyl-carrier-protein] synthase II: Acid345_2370, Acid345_4506.
22. 3-Oxotetradecanoyl-[acp] => (3R)-3-Hydroxytetradecanoyl-[acyl-carrier protein]. (3R)-3-Hydroxytetradecanoyl-[acyl-carrier protein] + NADP+ <=> 3-Oxotetradecanoyl-[acp] + NADPH + H+ (R04566, EC 1.1.1.100). Catalysed by 3-oxoacyl-[acyl-carrier protein] reductase: Acid345_0026, Acid345_0122, Acid345_0265, Acid345_1374.
23. (3R)-3-Hydroxytetradecanoyl-[acyl-carrier protein] => trans-Tetradec-2-enoyl-[acp]. (3R)-3-Hydroxytetradecanoyl-[acyl-carrier protein] <=> trans-Tetradec-2-enoyl-[acp] + H2O (R04568, EC 4.2.1.59). Catalysed by 3-hydroxyacyl-[acyl-carrier-protein] dehydratase: Acid345_0236.
24. trans-Tetradec-2-enoyl-[acp] => Tetradecanoyl-[acp]. Tetradecanoyl-[acp] + NAD+ <=> trans-Tetradec-2-enoyl-[acp] + NADH + H+ (R04966, EC 1.3.1.9). Catalysed by enoyl-[acyl-carrier protein] reductase I: Acid345_3279. Alternatively: Tetradecanoyl-[acp] + NADP+ <=> trans-Tetradec-2-enoyl-[acp] + NADPH + H+ (R04967, EC 1.3.1.10). Catalysed by enoyl-[acyl-carrier protein] reductase I: Acid345_3279.
25. Tetradecanoyl-[acp] + Malonyl-[acyl-carrier protein] => 3-Oxohexadecanoyl-[acp]. Tetradecanoyl-[acp] + Malonyl-[acyl-carrier protein] <=> 3-Oxohexadecanoyl-[acp] + CO2 + Acyl-carrier protein (R04968, EC 2.3.1.179). Catalysed by 3-oxoacyl-[acyl-carrier-protein] synthase II: Acid345_2370, Acid345_4506.
26. 3-Oxohexadecanoyl-[acp] => (3R)-3-Hydroxypalmitoyl-[acyl-carrier protein]. (3R)-3-Hydroxypalmitoyl-[acyl-carrier protein] + NADP+ <=> 3-Oxohexadecanoyl-[acp] + NADPH + H+ (R04543, EC 1.1.1.100). Catalysed by 3-oxoacyl-[acyl-carrier protein] reductase: Acid345_0026, Acid345_0122, Acid345_0265, Acid345_1374.
27. (3R)-3-Hydroxypalmitoyl-[acyl-carrier protein] => trans-Hexadec-2-enoyl-[acp]. (3R)-3-Hydroxypalmitoyl-[acyl-carrier protein] <=> trans-Hexadec-2-enoyl-[acp] + H2O (R04544, EC 4.2.1.59). Catalysed by 3-hydroxyacyl-[acyl-carrier-protein] dehydratase: Acid345_0236.
28. trans-Hexadec-2-enoyl-[acp] => Hexadecanoyl-[acp]. Hexadecanoyl-[acp] + NAD+ <=> trans-Hexadec-2-enoyl-[acp] + NADH + H+ (R04969, EC 1.3.1.9). Catalysed by enoyl-[acyl-carrier protein] reductase I: Acid345_3279. Alternatively: Hexadecanoyl-[acp] + NADP+ <=> trans-Hexadec-2-enoyl-[acp] + NADPH + H+ (R04970, EC 1.3.1.10). Catalysed by enoyl-[acyl-carrier protein] reductase I: Acid345_3279.

Fatty acid biosynthesis, initiation (module M00082, complete in this genome):
1. Acetyl-CoA => Malonyl-CoA. ATP + Acetyl-CoA + HCO3- <=> ADP + Orthophosphate + Malonyl-CoA (R00742, EC 6.4.1.2). Catalysed by acetyl-CoA carboxylase, biotin carboxylase subunit: Acid345_0153, Acid345_3287; acetyl-CoA carboxylase carboxyl transferase subunit alpha: Acid345_2746; acetyl-CoA carboxylase carboxyl transferase subunit beta: Acid345_4701; acetyl-CoA carboxylase biotin carboxyl carrier protein: Acid345_3288.
2. Malonyl-CoA => Malonyl-[acyl-carrier protein]. Malonyl-CoA + Acyl-carrier protein <=> CoA + Malonyl-[acyl-carrier protein] (R01626, EC 2.3.1.39). Catalysed by [acyl-carrier-protein] S-malonyltransferase: Acid345_4573.
3. From the substrate of step 1: Acetyl-CoA => Acetyl-[acyl-carrier protein]. Reaction R01624. No gene is listed for this step.
4. Acetyl-[acyl-carrier protein] + Malonyl-[acyl-carrier protein] => Acetoacetyl-[acp]. Reaction R04355 (Acid345_2370, Acid345_4506), as in step 1 of module M00083.
- Alternative to steps 3-4: Acetyl-CoA + Malonyl-[acyl-carrier protein] => Acetoacetyl-[acp]. Acetyl-CoA + Malonyl-[acyl-carrier protein] <=> Acetoacetyl-[acp] + CoA + CO2 (R10707, EC 2.3.1.180). Catalysed by 3-oxoacyl-[acyl-carrier-protein] synthase III: Acid345_2017.

Further reactions:
- (S)-3-Hydroxyhexadecanoyl-CoA <=> 3-Oxopalmitoyl-CoA. (S)-3-Hydroxyhexadecanoyl-CoA + NAD+ <=> 3-Oxopalmitoyl-CoA + NADH + H+ (R04737, EC 1.1.1.35). Catalysed by 3-hydroxyacyl-CoA dehydrogenase: Acid345_2469.
- 3-Oxopalmitoyl-CoA <=> Tetradecanoyl-CoA + Acetyl-CoA. Tetradecanoyl-CoA + Acetyl-CoA <=> CoA + 3-Oxopalmitoyl-CoA (R03991, EC 2.3.1.16). Catalysed by acetyl-CoA acyltransferase: Acid345_2470.
- (S)-3-Hydroxytetradecanoyl-CoA <=> 3-Oxotetradecanoyl-CoA. (S)-3-Hydroxytetradecanoyl-CoA + NAD+ <=> 3-Oxotetradecanoyl-CoA + NADH (R04739, EC 1.1.1.35). Catalysed by 3-hydroxyacyl-CoA dehydrogenase: Acid345_2469.
- 3-Oxotetradecanoyl-CoA <=> Lauroyl-CoA + Acetyl-CoA. Lauroyl-CoA + Acetyl-CoA <=> CoA + 3-Oxotetradecanoyl-CoA (R03858, EC 2.3.1.16). Catalysed by acetyl-CoA acyltransferase: Acid345_2470.
- (S)-3-Hydroxydodecanoyl-CoA <=> 3-Oxododecanoyl-CoA. (S)-3-Hydroxydodecanoyl-CoA + NAD+ <=> 3-Oxododecanoyl-CoA + NADH + H+ (R04741, EC 1.1.1.35). Catalysed by 3-hydroxyacyl-CoA dehydrogenase: Acid345_2469.
- 3-Oxododecanoyl-CoA <=> Decanoyl-CoA + Acetyl-CoA. Decanoyl-CoA + Acetyl-CoA <=> CoA + 3-Oxododecanoyl-CoA (R04742, EC 2.3.1.16). Catalysed by acetyl-CoA acyltransferase: Acid345_2470.
- (S)-Hydroxydecanoyl-CoA <=> 3-Oxodecanoyl-CoA. (S)-Hydroxydecanoyl-CoA + NAD+ <=> 3-Oxodecanoyl-CoA + NADH + H+ (R04743, EC 1.1.1.35). Catalysed by 3-hydroxyacyl-CoA dehydrogenase: Acid345_2469.
- 3-Oxodecanoyl-CoA <=> Octanoyl-CoA + Acetyl-CoA. Octanoyl-CoA + Acetyl-CoA <=> CoA + 3-Oxodecanoyl-CoA (R03778, EC 2.3.1.16). Catalysed by acetyl-CoA acyltransferase: Acid345_2470.
- (S)-3-Hydroxyoctanoyl-CoA <=> 3-Oxooctanoyl-CoA. (S)-3-Hydroxyoctanoyl-CoA + NAD+ <=> 3-Oxooctanoyl-CoA + NADH + H+ (R04745, EC 1.1.1.35). Catalysed by 3-hydroxyacyl-CoA dehydrogenase: Acid345_2469.
- 3-Oxooctanoyl-CoA <=> Hexanoyl-CoA + Acetyl-CoA. Hexanoyl-CoA + Acetyl-CoA <=> CoA + 3-Oxooctanoyl-CoA (R04747, EC 2.3.1.16). Catalysed by acetyl-CoA acyltransferase: Acid345_2470.
- (S)-Hydroxyhexanoyl-CoA <=> 3-Oxohexanoyl-CoA. (S)-Hydroxyhexanoyl-CoA + NAD+ <=> 3-Oxohexanoyl-CoA + NADH + H+ (R04748, EC 1.1.1.35). Catalysed by 3-hydroxyacyl-CoA dehydrogenase: Acid345_2469.
- 3-Oxohexanoyl-CoA <=> Butanoyl-CoA + Acetyl-CoA. Acetyl-CoA + Butanoyl-CoA <=> CoA + 3-Oxohexanoyl-CoA (R01177, EC 2.3.1.16, 2.3.1.9). Catalysed by acetyl-CoA C-acetyltransferase: Acid345_3239; acetyl-CoA acyltransferase: Acid345_2470.
- (S)-3-Hydroxybutanoyl-CoA <=> Acetoacetyl-CoA. (S)-3-Hydroxybutanoyl-CoA + NAD+ <=> Acetoacetyl-CoA + NADH + H+ (R01975, EC 1.1.1.35). Catalysed by 3-hydroxyacyl-CoA dehydrogenase: Acid345_2469.
- Acetoacetyl-CoA <=> Acetyl-CoA. 2 Acetyl-CoA <=> CoA + Acetoacetyl-CoA (R00238, EC 2.3.1.16, 2.3.1.9). Catalysed by acetyl-CoA C-acetyltransferase: Acid345_3239; acetyl-CoA acyltransferase: Acid345_2470.
- Hexadecanoic acid => Palmitoyl-CoA. ATP + Hexadecanoic acid + CoA <=> AMP + Palmitoyl-CoA + Diphosphate (R01280, EC 6.2.1.3). Catalysed by long-chain-fatty-acid---CoA ligase: Acid345_2081, Acid345_2858, Acid345_2969.
- Hexadecanoyl-[acp] => 3-Oxostearoyl-[acp]. Hexadecanoyl-[acp] + Malonyl-[acyl-carrier protein] <=> 3-Oxostearoyl-[acp] + Acyl-carrier protein + CO2 (R07762, EC 2.3.1.179). Catalysed by 3-oxoacyl-[acyl-carrier-protein] synthase II: Acid345_2370, Acid345_4506.
- 3-Oxostearoyl-[acp] => (3R)-3-Hydroxyoctadecanoyl-[acyl-carrier protein]. 3-Oxostearoyl-[acp] + NADPH + H+ <=> (3R)-3-Hydroxyoctadecanoyl-[acyl-carrier protein] + NADP+ (R07763, EC 1.1.1.100). Catalysed by 3-oxoacyl-[acyl-carrier protein] reductase: Acid345_0026, Acid345_0122, Acid345_0265, Acid345_1374.
- (3R)-3-Hydroxyoctadecanoyl-[acyl-carrier protein] => (2E)-Octadecenoyl-[acp]. (3R)-3-Hydroxyoctadecanoyl-[acyl-carrier protein] <=> (2E)-Octadecenoyl-[acp] + H2O (R07764, EC 2.3.1.-, 4.2.1.-). Catalysed by 3-hydroxyacyl-[acyl-carrier-protein] dehydratase: Acid345_0236.
- (2E)-Octadecenoyl-[acp] => Octadecanoyl-[acyl-carrier protein]. (2E)-Octadecenoyl-[acp] + NADH + H+ <=> Octadecanoyl-[acyl-carrier protein] + NAD+ (R07765, EC 1.3.1.9). Catalysed by enoyl-[acyl-carrier protein] reductase I: Acid345_3279.

Modules complete in this genome:
- beta-Oxidation, acyl-CoA synthesis (M00086)
- Fatty acid biosynthesis, initiation (M00082)
- Fatty acid biosynthesis, elongation (M00083)
